A KEGG organism pathway
Organism: Monosiga brevicollis (Eukaryotes > Protists > other Opisthokonta > Choanoflagellates)
Projected from a reference pathway through KEGG orthologs, so not all of it need apply to this organism.

## Reaction sequence 1
Step 1: Sulfate => Adenylyl sulfate. ATP + Sulfate <=> Diphosphate + Adenylyl sulfate (R00529, EC 2.7.7.4). Catalysed by 3'-phosphoadenosine 5'-phosphosulfate synthase: MONBRDRAFT_20656.
Step 2: Adenylyl sulfate => 3'-Phosphoadenylyl sulfate. ATP + Adenylyl sulfate <=> ADP + 3'-Phosphoadenylyl sulfate (R00509, EC 2.7.1.25). Catalysed by 3'-phosphoadenosine 5'-phosphosulfate synthase: MONBRDRAFT_20656.
Step 3: 3'-Phosphoadenylyl sulfate => Sulfite. Thioredoxin + 3'-Phosphoadenylyl sulfate <=> Thioredoxin disulfide + Sulfite + Adenosine 3',5'-bisphosphate (R02021, EC 1.8.4.8). Catalysed by phosphoadenosine phosphosulfate reductase: MONBRDRAFT_2558.
Step 4: Sulfite => Hydrogen sulfide. Hydrogen sulfide + 3 NADP+ + 3 H2O <=> Sulfite + 3 NADPH + 3 H+ (R00858, EC 1.8.1.2). Catalysed by sulfite reductase (NADPH) flavoprotein alpha-component: MONBRDRAFT_31219; sulfite reductase (NADPH) hemoprotein beta-component: MONBRDRAFT_32277.

## Further reactions
Hydrogen sulfide => L-Cysteine. O-Acetyl-L-serine + Hydrogen sulfide <=> L-Cysteine + Acetate (R00897, EC 2.5.1.47). Catalysed by cysteine synthase: MONBRDRAFT_12054, MONBRDRAFT_28906, MONBRDRAFT_30290.

This pathway is Sulfur cycle - Monosiga brevicollis.
KEGG pathway mbr01320
Class: Pathway map
